Alanine, aspartate and glutamate metabolism in Pusillimonas sp. (strain T7-7)
Subsystem of Path2Models BMID000000140593, a genome-scale metabolic model of Pusillimonas sp. (strain T7-7). It holds 28 reactions and 25 genes.
The model assigns no subsystems; reactions are grouped by the KEGG pathway of their KEGG reaction, so a group may be only a fragment of its pathway. Arrows are two-way because the pipeline did not curate directions.

1. 5-phosphoribosylamine:diphosphate phospho-alpha-D-ribosyltransferase (glutamate-amidating), EC 2.4.2.14
   H2O + L-glutamine zwitterion + 5-phosphoribosyl diphosphate <-> diphosphate(3-) + 5-phosphonato-D-ribosylaminium(1-) + L-glutamate  (intracellular)
   Genes: PT7_1022

2. hydrogen-carbonate:L-glutamine amido-ligase (ADP-forming, carbamate-phosphorylating), EC 6.3.5.5
   H2O + 2 ATP + L-glutamine zwitterion + bicarbonate <-> 2 H(+) + carbamoyl phosphate(2-) + 2 ADP + L-glutamate + phosphate  (intracellular)
   Genes: PT7_0099 or PT7_0100

3. carbamoyl-phosphate:L-aspartate carbamoyltransferase, EC 2.1.3.2
   H(+) + N-carbamoyl-L-aspartate(2-) + phosphate <-> carbamoyl phosphate(2-) + L-aspartate(1-)  (intracellular)
   Genes: PT7_1358

4. IMP:L-aspartate ligase (GDP-forming), EC 6.3.4.4
   H(+) + IMP(2-) + L-aspartate(1-) + GTP <-> 2 H(+) + GDP(2-) + N(6)-(1,2-dicarboxylatoethyl)-AMP(4-) + phosphate  (intracellular)
   Genes: PT7_1390

5. N6-(1,2-dicarboxyethyl)AMP AMP-lyase (fumarate-forming), EC 4.3.2.2
   AMP + fumarate(2-) <-> N(6)-(1,2-dicarboxylatoethyl)-AMP(4-)  (intracellular)
   Genes: PT7_1527

6. L-aspartate:L-glutamine amido-ligase (AMP-forming), EC 6.3.5.4
   H2O + ATP + L-glutamine zwitterion + L-aspartate(1-) <-> H(+) + diphosphate(3-) + AMP + L-asparagine zwitterion + L-glutamate  (intracellular)
   Genes: PT7_2135 or PT7_3216 or PT7_2599 or PT7_3135 or PT7_3136

7. L-Asparagine amidohydrolase, EC 3.5.1.1, 3.5.1.38, 3.5.5.4
   NH4(+) + L-aspartate(1-) <-> L-asparagine zwitterion + H2O  (intracellular)
   Genes: PT7_2599 or PT7_2135 or PT7_3216

8. L-aspartate:ammonia ligase (AMP-forming), EC 6.3.1.1, 6.3.5.4
   H(+) + diphosphate(3-) + AMP + L-asparagine zwitterion <-> NH4(+) + ATP + L-aspartate(1-)  (intracellular)
   Genes: PT7_2135 or PT7_2599 or PT7_3216

9. aspartate racemase, EC 5.1.1.13
   D-aspartate(1-) <-> L-aspartate(1-)  (intracellular)
   Genes: PT7_2778

10. L-Citrulline:L-aspartate ligase (AMP-forming), EC 6.3.4.5
   H(+) + diphosphate(3-) + AMP + (N(omega)-L-arginino)succinate(1-) <-> L-citrulline zwitterion + ATP + L-aspartate(1-)  (intracellular)
   Genes: PT7_0682

11. L-alanine:oxaloacetate aminotransferase, EC 2.6.1.12
   pyruvate + L-aspartate(1-) <-> L-alanine zwitterion + oxaloacetate  (intracellular)
   Genes: PT7_1574

12. L-Alanine:glyoxylate aminotransferase, EC 2.6.1.44
   pyruvate + glycine <-> L-alanine zwitterion + glyoxylate  (intracellular)
   Genes: PT7_1574

13. 4-aminobutyrate transaminase (pyruvate dependent), EC 2.6.1.-, 2.6.1.96
   4-oxobutanoate + L-alanine zwitterion <-> 4-aminobutanoate + pyruvate  (intracellular)
   Genes: PT7_1614

14. 4-aminobutanoate:2-oxoglutarate aminotransferase, EC 2.6.1.19
   4-oxobutanoate + L-glutamate <-> 4-aminobutanoate + 2-oxoglutarate  (intracellular)
   Genes: PT7_1614

15. L-Glutamate:NADP+ oxidoreductase (transaminating), EC 1.4.1.13
   H(+) + 2-oxoglutarate + L-glutamine zwitterion + NADPH <-> NADP(+) + 2 L-glutamate  (intracellular)
   Genes: PT7_3135 or PT7_3136 or PT7_1431 or PT7_2589 or PT7_2135 or PT7_3216

16. L-glutamate:NAD+ oxidoreductase (transaminating), EC 1.4.1.14
   H(+) + NADH(2-) + 2-oxoglutarate + L-glutamine zwitterion <-> NAD(+) + 2 L-glutamate  (intracellular)
   Genes: PT7_3135 or PT7_3136 or PT7_1431 or PT7_2589 or PT7_2135 or PT7_3216

17. L-glutamate:NAD+ oxidoreductase (deaminating), EC 1.4.1.2, 1.4.1.3, 1.4.1.4
   H2O + NAD(+) + L-glutamate <-> H(+) + NADH(2-) + NH4(+) + 2-oxoglutarate  (intracellular)
   Genes: PT7_2589 or PT7_1431 or PT7_3135 or PT7_3136

18. L-Glutamate:NADP+ oxidoreductase (deaminating), EC 1.4.1.13, 1.4.1.2, 1.4.1.3, 1.4.1.4
   H2O + NADP(+) + L-glutamate <-> H(+) + NH4(+) + 2-oxoglutarate + NADPH  (intracellular)
   Genes: PT7_2589 or PT7_1431 or PT7_3135 or PT7_3136

19. L-Alanine:2-oxoglutarate aminotransferase, EC 2.6.1.2
   pyruvate + L-glutamate <-> 2-oxoglutarate + L-alanine zwitterion  (intracellular)
   Genes: PT7_1574

20. L-Alanine:NAD+ oxidoreductase (deaminating), EC 1.4.1.1
   H2O + L-alanine zwitterion + NAD(+) <-> H(+) + NADH(2-) + NH4(+) + pyruvate  (intracellular)
   Genes: PT7_1574

21. Succinate-semialdehyde:NAD+ oxidoreductase, EC 1.2.1.16, 1.2.1.24
   2 H(+) + NADH(2-) + succinate(2-) <-> 4-oxobutanoate + H2O + NAD(+)  (intracellular)
   Genes: PT7_0453 or PT7_2226 or PT7_2882 or PT7_3457

22. (S)-1-pyrroline-5-carboxylate:NAD+ oxidoreductase, EC 1.5.1.-, 1.5.1.12
   2 H2O + (S)-1-pyrroline-5-carboxylate + NAD(+) <-> H(+) + NADH(2-) + L-glutamate  (intracellular)
   Genes: PT7_0706

23. L-Glutamate:ammonia ligase (ADP-forming), EC 6.3.1.2
   H(+) + L-glutamine zwitterion + ADP + phosphate <-> NH4(+) + ATP + L-glutamate  (intracellular)
   Genes: PT7_1194

24. (S)-1-pyrroline-5-carboxylate:NADP+ oxidoreductase, EC 1.5.1.12
   2 H2O + (S)-1-pyrroline-5-carboxylate + NADP(+) <-> H(+) + NADPH + L-glutamate  (intracellular)
   Genes: PT7_0706

25. L-glutamine:D-fructose-6-phosphate isomerase (deaminating), EC 2.6.1.16
   L-glutamine zwitterion + beta-D-fructofuranose 6-phosphate(2-) <-> 2-ammonio-2-deoxy-D-glucopyranose 6-phosphate(1-) + L-glutamate  (intracellular)
   Genes: PT7_2741

26. L-Glutamine amidohydrolase, EC 1.4.1.13, 1.4.7.1, 3.5.1.2, 3.5.1.38, 4.3.3.6, 6.3.5.4, 6.3.5.5
   H2O + L-glutamine zwitterion <-> NH4(+) + L-glutamate  (intracellular)
   Genes: PT7_1194

27. Succinate-semialdehyde:NADP+ oxidoreductase, EC 1.2.1.16, 1.2.1.79
   2 H(+) + succinate(2-) + NADPH <-> 4-oxobutanoate + H2O + NADP(+)  (intracellular)
   Genes: PT7_0453 or PT7_2226 or PT7_2882 or PT7_3457

28. 2-(Nomega-L-arginino)succinate arginine-lyase (fumarate-forming), EC 4.3.2.1
   L-argininium(1+) + fumarate(2-) <-> (N(omega)-L-arginino)succinate(1-)  (intracellular)
   Genes: PT7_0976

Genes: PT7_1022, PT7_1527, PT7_1390, PT7_0099, PT7_0100, PT7_1358, PT7_2135, PT7_3216, PT7_2599, PT7_3135, PT7_3136, PT7_2778, PT7_0682, PT7_0976, PT7_1574, PT7_0453, PT7_2226, PT7_2882, PT7_3457, PT7_1431, PT7_2589, PT7_1194, PT7_0706, PT7_2741, PT7_1614